A KEGG organism pathway
Organism: Candidatus Desulforudis audaxviator (Prokaryotes > Bacteria > Clostridia > Desulforudis)
Derived from the reference map by orthology, which does not show that the pathway is active here.

## Reaction sequence 1
1) D-Fructose 6-phosphate => D-Glucosamine 6-phosphate. L-Glutamine + D-Fructose 6-phosphate <=> L-Glutamate + D-Glucosamine 6-phosphate (R00768, EC 2.6.1.16). Catalysed by glutamine---fructose-6-phosphate transaminase (isomerizing): Daud_0360.
2) D-Glucosamine 6-phosphate => alpha-D-Glucosamine 1-phosphate. alpha-D-Glucosamine 1-phosphate <=> D-Glucosamine 6-phosphate (R02060, EC 5.4.2.10). Catalysed by phosphoglucosamine mutase: Daud_0359.
3) alpha-D-Glucosamine 1-phosphate => N-Acetyl-alpha-D-glucosamine 1-phosphate. Acetyl-CoA + alpha-D-Glucosamine 1-phosphate <=> CoA + N-Acetyl-alpha-D-glucosamine 1-phosphate (R05332, EC 2.3.1.157). Catalysed by bifunctional UDP-N-acetylglucosamine pyrophosphorylase / glucosamine-1-phosphate N-acetyltransferase: Daud_0068.
4) N-Acetyl-alpha-D-glucosamine 1-phosphate => UDP-N-acetyl-alpha-D-glucosamine. UTP + N-Acetyl-alpha-D-glucosamine 1-phosphate <=> Diphosphate + UDP-N-acetyl-alpha-D-glucosamine (R00416, EC 2.7.7.23). Catalysed by bifunctional UDP-N-acetylglucosamine pyrophosphorylase / glucosamine-1-phosphate N-acetyltransferase: Daud_0068.
5) UDP-N-acetyl-alpha-D-glucosamine => UDP-N-acetyl-3-(1-carboxyvinyl)-D-glucosamine. Phosphoenolpyruvate + UDP-N-acetyl-alpha-D-glucosamine <=> UDP-N-acetyl-3-(1-carboxyvinyl)-D-glucosamine + Orthophosphate (R00660, EC 2.5.1.7). Catalysed by UDP-N-acetylglucosamine 1-carboxyvinyltransferase: Daud_1433, Daud_2202.
6) UDP-N-acetyl-3-(1-carboxyvinyl)-D-glucosamine => UDP-N-acetylmuramate. UDP-N-acetylmuramate + NAD+ <=> UDP-N-acetyl-3-(1-carboxyvinyl)-D-glucosamine + NADH + H+ (R03191, EC 1.3.1.98). Catalysed by UDP-N-acetylmuramate dehydrogenase: Daud_1434. Alternatively: UDP-N-acetylmuramate + NADP+ <=> UDP-N-acetyl-3-(1-carboxyvinyl)-D-glucosamine + NADPH + H+ (R03192, EC 1.3.1.98). Catalysed by UDP-N-acetylmuramate dehydrogenase: Daud_1434.

## Reaction sequence 2
1) D-Glucose 1-phosphate => dTDP-glucose. dTTP + D-Glucose 1-phosphate <=> Diphosphate + dTDP-glucose (R02328, EC 2.7.7.24). Catalysed by glucose-1-phosphate thymidylyltransferase: Daud_1687.
2) dTDP-glucose => dTDP-4-oxo-6-deoxy-D-glucose. dTDP-glucose <=> dTDP-4-oxo-6-deoxy-D-glucose + H2O (R06513, EC 4.2.1.46). Catalysed by dTDP-glucose 4,6-dehydratase: Daud_1685.
3) dTDP-4-oxo-6-deoxy-D-glucose <=> dTDP-4-dehydro-beta-L-rhamnose (R06514, EC 5.1.3.13). Catalysed by dTDP-4-dehydrorhamnose 3,5-epimerase: Daud_1688.
4) dTDP-4-dehydro-beta-L-rhamnose => dTDP-L-rhamnose. dTDP-L-rhamnose + NADP+ <=> dTDP-4-dehydro-beta-L-rhamnose + NADPH + H+ (R02777, EC 1.1.1.133). Catalysed by dTDP-4-dehydrorhamnose reductase: Daud_1686.

## Reaction sequence 3
1) D-Fructose 6-phosphate <=> D-Mannose 6-phosphate. D-Mannose 6-phosphate <=> D-Fructose 6-phosphate (R00772, EC 5.3.1.8). Catalysed by glucose/mannose-6-phosphate isomerase: Daud_0299.
2) D-Mannose 6-phosphate <=> D-Mannose 1-phosphate (R01818, EC 5.4.2.8). Catalysed by phosphomannomutase: Daud_0863; mannose-1-phosphate guanylyltransferase / phosphomannomutase: Daud_1040.
3) D-Mannose 1-phosphate => GDP-mannose. GTP + D-Mannose 1-phosphate <=> Diphosphate + GDP-mannose (R00885, EC 2.7.7.13). Catalysed by mannose-1-phosphate guanylyltransferase / phosphomannomutase: Daud_1040.

## Reaction sequence 4 (genes listed for only part of it)
1) alpha-D-Glucose => alpha-D-Glucose 6-phosphate. ATP + alpha-D-Glucose <=> ADP + alpha-D-Glucose 6-phosphate (R01786, EC 2.7.1.2). Catalysed by glucokinase: Daud_0297.
2) alpha-D-Glucose 6-phosphate => D-Glucose 1-phosphate. Reaction R00959. No gene is listed for this step.
3) D-Glucose 1-phosphate => UDP-glucose. UTP + D-Glucose 1-phosphate <=> Diphosphate + UDP-glucose (R00289, EC 2.7.7.9). Catalysed by UTP--glucose-1-phosphate uridylyltransferase: Daud_2091.

## Further reactions
- UDP-N-acetyl-alpha-D-glucosamine => UDP-2-acetamido-2,6-dideoxy-beta-L-arabino-hexos-4-ulose. UDP-N-acetyl-alpha-D-glucosamine <=> UDP-2-acetamido-2,6-dideoxy-beta-L-arabino-hexos-4-ulose + H2O (R09697, EC 4.2.1.115). Catalysed by UDP-N-acetylglucosamine 4,6-dehydratase: Daud_1778.
- UDP-glucuronate => UDP-D-xylose. UDP-glucuronate <=> UDP-D-xylose + CO2 (R01384, EC 4.1.1.35). Catalysed by UDP-glucuronate decarboxylase: Daud_1776.
- alpha-D-Galactose 1-phosphate => UDP-alpha-D-galactose. UDP-glucose + alpha-D-Galactose 1-phosphate <=> D-Glucose 1-phosphate + UDP-alpha-D-galactose (R00955, EC 2.7.7.12). Catalysed by UDPglucose--hexose-1-phosphate uridylyltransferase: Daud_1323.
- UDP-N-acetyl-alpha-D-glucosamine <=> UDP-N-acetyl-D-mannosamine (R00420, EC 5.1.3.14). Catalysed by UDP-N-acetylglucosamine 2-epimerase (non-hydrolysing): Daud_2146.
- UDP-glucose <=> UDP-alpha-D-galactose (R00291, EC 5.1.3.2). Catalysed by UDP-glucose 4-epimerase: Daud_1657.
- alpha-D-Glucose 6-phosphate <=> D-Fructose 6-phosphate (R13199, EC 5.3.1.9). Catalysed by glucose/mannose-6-phosphate isomerase: Daud_0299.

The pathway described above: Biosynthesis of nucleotide sugars - Candidatus Desulforudis audaxviator
KEGG pathway dau01250
Class: Pathway map

## Modules complete in this genome
- dTDP-L-Rha biosynthesis, Glc-1P => dTDP-L-Rha (M00793)
- UDP-GlcNAc biosynthesis, prokaryotes, Fru-6P => UDP-GlcNAc (M00909)
- UDP-MurNAc biosynthesis, Fru-6P => UDP-MurNAc (M00995)
- GDP-Man biosynthesis, Fru-6P => GDP-Man (M01000)
